EMBL GEMs Curtobacterium flaccumfaciens UCD AKU: Transport, Outer Membrane Porin
Organism: Curtobacterium flaccumfaciens UCD AKU
50 reactions and 1 gene.
The model file names no subsystems; reactions are grouped by the subsystem or pathway that their identifiers have in BiGG, VMH, KEGG or MetaCyc, so a group may be only a fragment of its pathway.

1. 3 hydroxyphenylacetic acid transport via diffusion extracellular to periplasm (3hoxpactex)
   3 Hydroxyphenylacetic acid [extracellular space] <=> 3 Hydroxyphenylacetic acid [periplasm]
   Genes: WP_017886760.1

2. LalaDgluMdapDala (pentapeptide) transport via diffusion (extracellular to periplasm) (4PEPTtex)
   L-alanine-D-glutamate-meso-2,6-diaminoheptanedioate-D-alanine [extracellular space] <=> L-alanine-D-glutamate-meso-2,6-diaminoheptanedioate-D-alanine [periplasm]

3. N-Acetyl-D-glucosamine transport via diffusion (extracellular to periplasm) (ACGAtex)
   N-Acetyl-D-glucosamine [extracellular space] <=> N-Acetyl-D-glucosamine [periplasm]

4. Adenine transport via diffusion (extracellular to periplasm) (ADEtex)
   Adenine [extracellular space] <=> Adenine [periplasm]

5. Allantoin transport via diffusion (extracellular to periplasm) (ALLTNtex)
   Allantoin [extracellular space] <=> Allantoin [periplasm]

6. AMP transport via diffusion (extracellular to periplasm) (AMPtex)
   AMP [extracellular space] <=> AMP [periplasm]

7. GlcNAc-anhMurNAc transport via diffusion (extracellular to periplasm) (ANHGMtex)
   N-Acetyl-D-glucosamine(anhydrous)N-Acetylmuramic acid [extracellular space] <=> N-Acetyl-D-glucosamine(anhydrous)N-Acetylmuramic acid [periplasm]

8. L-arginine transport via diffusion (extracellular to periplasm) (ARGtex)
   L-Arginine [extracellular space] <=> L-Arginine [periplasm]

9. L-Cysteinylglycine transport via diffusion (extracellular to periplasm) (CGLYtex)
   Cys-Gly [extracellular space] <=> Cys-Gly [periplasm]

10. Citrate transport via diffusion (extracellular to periplasm) (CITtex)
   Citrate [extracellular space] <=> Citrate [periplasm]

11. CMP transport via diffusion (extracellular to periplasm) (CMPtex)
   CMP [extracellular space] <=> CMP [periplasm]

12. Cobalt (Co+2) transport via diffusion (extracellular to periplasm) (COBALT2tex)
   Co2+ [extracellular space] <=> Co2+ [periplasm]

13. L-carnitine transport via diffusion (extracellular to periplasm) (CRNtex)
   L-Carnitine [extracellular space] <=> L-Carnitine [periplasm]

14. D-Alanine transport via diffusion (extracellular to periplasm) (DALAtex)
   D-Alanine [extracellular space] <=> D-Alanine [periplasm]

15. DAMP transport via diffusion (extracellular to periplasm) (DAMPtex)
   DAMP [extracellular space] <=> DAMP [periplasm]

16. D-arabinose transport via diffusion (extracellular to periplasm) (DARBtex)
   D Arabinose [extracellular space] <=> D Arabinose [periplasm]
   Genes: WP_017886760.1

17. Decanoate transport via diffusion (extracellular to periplasm) (DCAtex)
   Decanoate (n-C10:0) [extracellular space] <=> Decanoate (n-C10:0) [periplasm]

18. DCMP transport via diffusion (extracellular to periplasm) (DCMPtex)
   DCMP [extracellular space] <=> DCMP [periplasm]

19. DGMP transport via diffusion (extracellular to periplasm) (DGMPtex)
   DGMP [extracellular space] <=> DGMP [periplasm]

20. Deoxyguanosine transport via diffusion (extracellular to periplasm) (DGSNtex)
   Deoxyguanosine [extracellular space] <=> Deoxyguanosine [periplasm]

21. DTMP transport via diffusion (extracellular to periplasm) (DTMPtex)
   DTMP [extracellular space] <=> DTMP [periplasm]

22. Iron (II) transport via diffusion (extracellular to periplasm) (FE2tex)
   Fe2+ [extracellular space] <=> Fe2+ [periplasm]

23. Fumarate transport via diffusion (extracellular to periplasm) (FUMtex)
   Fumarate [extracellular space] <=> Fumarate [periplasm]

24. Glucose transport via diffusion (extracellular to periplasm) (GLCtex)
   D-Glucose [extracellular space] <=> D-Glucose [periplasm]

25. L-glutamine transport via diffusion (extracellular to periplasm) (GLNtex)
   L-Glutamine [extracellular space] <=> L-Glutamine [periplasm]

26. L-glutamate transport via diffusion (extracellular to periplasm) (GLUtex)
   L-Glutamate [extracellular space] <=> L-Glutamate [periplasm]

27. Glycine betaine transport via diffusion (extracellular to periplasm) (GLYBtex)
   Glycine betaine [extracellular space] <=> Glycine betaine [periplasm]

28. Glycerol-3-phosphate transport via diffusion (extracellular to periplasm) (GLYC3Ptex)
   Glycerol 3-phosphate [extracellular space] <=> Glycerol 3-phosphate [periplasm]

29. GMP transport via diffusion (extracellular to periplasm) (GMPtex)
   GMP [extracellular space] <=> GMP [periplasm]

30. Guanosine transport via diffusion (extracellular to periplasm) (GSNtex)
   Guanosine [extracellular space] <=> Guanosine [periplasm]

31. H2O transport via diffusion (extracellular to periplasm) (H2Otex)
   H2O [extracellular space] <=> H2O [periplasm]
   Genes: none (spontaneous)

32. Citrate transport via diffusion extracellular to periplasm (ICITtex)
   Isocitrate [extracellular space] <=> Isocitrate [periplasm]

33. IMP transport via diffusion (extracellular to periplasm) (IMPtex)
   IMP [extracellular space] <=> IMP [periplasm]

34. L-leucine transport via diffusion (extracellular to periplasm) (LEUtex)
   L-Leucine [extracellular space] <=> L-Leucine [periplasm]

35. L-lysine transport via diffusion (extracellular to periplasm) (LYStex)
   L-Lysine [extracellular space] <=> L-Lysine [periplasm]

36. Ammonia transport via diffusion (extracellular to periplasm) (NH4tex)
   Ammonium [extracellular space] <=> Ammonium [periplasm]
   Genes: none (spontaneous)

37. Nickel transport via diffusion (extracellular to periplasm) (NI2tex)
   Nickel [extracellular space] <=> Nickel [periplasm]

38. Oxaloacetate transport via diffusion extracellular to periplasm (OAAtex), EC 5.3.2.2
   Oxaloacetate [extracellular space] <=> Oxaloacetate [periplasm]

39. Octanoate transport via diffusion (extracellular to periplasm) (OCTAtex)
   Octanoate (n-C8:0) [extracellular space] <=> Octanoate (n-C8:0) [periplasm]

40. Orotate transport via diffusion (extracellular to periplasm) (OROTtex)
   Orotate [extracellular space] <=> Orotate [periplasm]

41. L-Prolinylglycine transport via diffusion (extracellular to periplasm) (PROGLYtex)
   L-Prolinylglycine [extracellular space] <=> L-Prolinylglycine [periplasm]

42. Putrescine transport via diffusion (extracellular to periplasm) (PTRCtex)
   Putrescine [extracellular space] <=> Putrescine [periplasm]

43. Raffinose transport transport via diffusion extracellular to periplasm (RAFFtex)
   Raffinose [extracellular space] <=> Raffinose [periplasm]
   Genes: WP_017886760.1

44. Ribose transport via diffusion (extracellular to periplasm) (RIBtex)
   D-Ribose [extracellular space] <=> D-Ribose [periplasm]

45. L-serine transport via diffusion (extracellular to periplasm) (SERtex)
   L-Serine [extracellular space] <=> L-Serine [periplasm]

46. Shikimate transport via diffusion (extracellular to periplasm) (SKMtex)
   Shikimate [extracellular space] <=> Shikimate [periplasm]

47. L-threonine transport via diffusion (extracellular to periplasm) (THRtex)
   L-Threonine [extracellular space] <=> L-Threonine [periplasm]

48. UMP transport via diffusion (extracellular to periplasm) (UMPtex)
   UMP [extracellular space] <=> UMP [periplasm]

49. Uracil transport via diffusion (extracellular to periplasm) (URAtex)
   Uracil [extracellular space] <=> Uracil [periplasm]

50. XMP transport via diffusion (extracellular to periplasm) (XMPtex)
   Xanthosine 5'-phosphate [extracellular space] <=> Xanthosine 5'-phosphate [periplasm]